One subsystem of AGORA2 Prevotella baroniae F0067, a genome-scale metabolic model of Prevotella baroniae F0067, version 2.01: 83 reactions and 103 genes.
Reactions are grouped by the subsystem they have in other AGORA2 strains.

reaction | equation | compartment | EC | gene rule | PMID
Demand for ATP, Cytosolic | ATP + H2O → ADP + H+ + phosphate | cytoplasm | - | - | -
DNA replication | → DNA replication | cytoplasm | - | HMPREF9135_RS00240 and unknown gene and (HMPREF9135_RS09160 or HMPREF9135_RS02405) and unknown gene and HMPREF9135_RS04765 and (HMPREF9135_RS04780 or HMPREF9135_RS03860 or HMPREF9135_RS08120 or HMPREF9135_RS01395) and HMPREF9135_RS00985 and HMPREF9135_RS11775 and unknown genes and HMPREF9135_RS03390 and HMPREF9135_RS00455 and unknown gene and HMPREF9135_RS02890 and HMPREF9135_RS04135 and HMPREF9135_RS00155 and unknown gene and HMPREF9135_RS00910 and unknown gene and (HMPREF9135_RS02315 or HMPREF9135_RS05160) and unknown gene and HMPREF9135_RS08260 and HMPREF9135_RS08835 | -
Protein biosynthesis | → Protein biosynthesis | cytoplasm | - | HMPREF9135_RS04470 and HMPREF9135_RS04465 and HMPREF9135_RS07575 and HMPREF9135_RS11045 and HMPREF9135_RS03270 and HMPREF9135_RS05190 and HMPREF9135_RS04385 and HMPREF9135_RS11165 and HMPREF9135_RS04485 and HMPREF9135_RS07420 and HMPREF9135_RS12450 and HMPREF9135_RS04360 and HMPREF9135_RS04335 and HMPREF9135_RS04435 and HMPREF9135_RS07040 and HMPREF9135_RS00835 and HMPREF9135_RS04395 and HMPREF9135_RS11040 and HMPREF9135_RS04400 and HMPREF9135_RS10980 and HMPREF9135_RS04415 and HMPREF9135_RS04475 and HMPREF9135_RS04445 and HMPREF9135_RS09610 and HMPREF9135_RS01505 and HMPREF9135_RS04420 and HMPREF9135_RS04410 and HMPREF9135_RS06145 and HMPREF9135_RS10985 and HMPREF9135_RS05745 and unknown gene and HMPREF9135_RS04450 and HMPREF9135_RS08570 and HMPREF9135_RS00720 and HMPREF9135_RS10540 and HMPREF9135_RS04425 and HMPREF9135_RS11035 and HMPREF9135_RS04355 and HMPREF9135_RS11620 and (HMPREF9135_RS09315 or HMPREF9135_RS06735) and HMPREF9135_RS06080 and HMPREF9135_RS04300 and HMPREF9135_RS05735 and unknown gene and HMPREF9135_RS04375 and unknown genes and HMPREF9135_RS08565 and HMPREF9135_RS00260 and HMPREF9135_RS04405 and HMPREF9135_RS00775 and HMPREF9135_RS04430 and HMPREF9135_RS04370 and HMPREF9135_RS04365 and HMPREF9135_RS10860 and HMPREF9135_RS04340 and HMPREF9135_RS08585 and HMPREF9135_RS04390 and unknown gene and HMPREF9135_RS04350 and unknown gene and HMPREF9135_RS04440 and HMPREF9135_RS00970 and HMPREF9135_RS00845 and HMPREF9135_RS00905 and HMPREF9135_RS00840 and HMPREF9135_RS08640 and HMPREF9135_RS12290 and HMPREF9135_RS10095 and HMPREF9135_RS05365 and HMPREF9135_RS07980 and HMPREF9135_RS02320 and HMPREF9135_RS10055 and HMPREF9135_RS04380 and HMPREF9135_RS05740 and HMPREF9135_RS10060 and HMPREF9135_RS08070 | -
RNA transcription | → RNA transcription | cytoplasm | - | unknown genes and HMPREF9135_RS00230 and HMPREF9135_RS06015 and HMPREF9135_RS01840 and (HMPREF9135_RS05085 or HMPREF9135_RS00690 or HMPREF9135_RS02845) and HMPREF9135_RS00850 and unknown genes and HMPREF9135_RS04480 and HMPREF9135_RS03560 and HMPREF9135_RS06150 and HMPREF9135_RS00855 | -
Boundary reactions, cytoplasm, leaves the system: 2-(Hydroxymethyl)phenol; 5-deoxyribose.
Boundary reactions, cytoplasm, both ways: 4,5-dihydroxy-2,3-pentanedione; Produced biomass.
Boundary reactions, extracellular, both ways: meso-2,6-Diaminoheptanedioate; 4-Aminobenzoate; Acetate; Adenosine; Adenosylcobalamin; L-arginine; calcium(2+); Cob(I)alamin; Cob(II)alamin; Cadmium; cellobiose; Chloride; Carbon dioxide; Co2+; chromate; Cu2+; Cytidine; 2-deoxyadenosine; Deoxycytidine; Deoxyguanosine; Deoxyinosine; Deoxyuridine; Fe2+; Fe3+; Folate; D-Fructose; Fumarate; glycolaldehyde; D-glucose; Glycerol; Glycerol 3-phosphate; Guanosine; Oxidized glutathione; proton; Water; Hydrogen sulfide; Hg2+; Hypoxanthine; Inosine; potassium; Lactose; L-leucine; L-lysine; Maltose; D-Mannose; Melibiose; L-methionine; magnesium; Mn2+; Menaquinone 7; Sodium; Ammonium; O2; octadecanoate (n-C18:0); Lead; Protoheme; hydrogenphosphate; L-proline; Putrescine; Raffinose; Salicin; L-serine; Siroheme; sulfate; Spermidine; Stachyose; Succinate; Sucrose; Thiamin; Thymidine; tetradecanoate (n-C14:0); uracil; Uridine; aldehydo-D-xylose; Zinc.

Subsystem: Exchange/demand reaction